Methionine Metabolism in an organism or community that the file does not name
Subsystem of SRR9275004.asm1 (Gibbons-Lab/2021_microbiome_course_data), a genome-scale metabolic model of an organism or community that the file does not name. It holds 28 reactions and 22 genes.
The model file names no subsystems; reactions are grouped by the subsystem or pathway that their identifiers have in BiGG, VMH, KEGG or MetaCyc, so a group may be only a fragment of its pathway.

1. Acireductone dioxygenase (ARD_1), EC 1.13.11.54
   1,2-Dihydroxy-5-(methylthio)pent-1-en-3-one + O2 => 4-Methylthio-2-oxobutanoate + Formate + H+  (cytosol)

2. Methionine transaminase (ARAT), EC 2.6.1.5, 2.6.1.57
   4-Methylthio-2-oxobutanoate + L-Glutamate <=> 2-Oxoglutarate + H+ + L-Methionine  (cytosol)
   Genes: k141_49_25

3. Methionine adenosyltransferase (METAT), EC 2.5.1.6
   ATP + H2O + L-Methionine => S-Adenosyl-L-methionine + Phosphate + Diphosphate  (cytosol)
   Genes: k141_15_4

4. Cytosine 5 methyltransferase (CYTOM), EC 2.1.1.37
   S-Adenosyl-L-methionine + Cytosine <=> 5-Methylcytosine + S-Adenosyl-L-homocysteine + H+  (cytosol)
   Genes: k141_23_19 or k141_42_9

5. S-adenosylhomocysteine nucleosidase (AHCYSNS), EC 3.2.2.9
   S-Adenosyl-L-homocysteine + H2O => Adenine + S-Ribosyl-L-homocysteine  (cytosol)
   Genes: k141_29_68 or k141_63_11

6. S-ribosylhomocysteine cleavage enzyme (RHCCE), EC 4.4.1.21
   S-Ribosyl-L-homocysteine => 4,5-dihydroxy-2,3-pentanedione + L-Homocysteine  (cytosol)
   Genes: k141_29_58

7. Adenosylhomocysteinase (AHCi), EC 3.3.1.1
   S-Adenosyl-L-homocysteine + H2O <=> Adenosine + L-Homocysteine  (cytosol)
   Genes: k141_28_159

8. Cystathionine beta synthase (CYSTS), EC 4.2.1.22
   L-Homocysteine + L-Serine => L-Cystathionine + H2O  (cytosol)
   Genes: k141_29_54

9. Cystathionine g lyase (CYSTGL), EC 4.4.1.1
   L-Cystathionine + H2O => 2-Oxobutanoate + L-Cysteine + Ammonium  (cytosol)
   Genes: k141_15_109 or k141_15_113 or k141_29_55

10. Metb1 (rev) (METB1), EC 2.5.1.48
   O Acetyl L homoserine + L-Cysteine <=> Acetate + L-Cystathionine + H+  (cytosol)
   Genes: k141_15_109

11. HCYSS2
   Acetate + H+ + L-Homocysteine + Sulfite + Oxidized thioredoxin => O Acetyl L homoserine + Reduced thioredoxin + Thiosulfate  (cytosol)
   Genes: k141_16_10

12. O acetylhomoserine  thiol  lyase (AHSERL), EC 2.5.1.49
   O Acetyl L homoserine + Methanethiol => Acetate + H+ + L-Methionine  (cytosol)
   Genes: k141_16_10

13. Methionine g lyase (METGL), EC 4.4.1.11
   H2O + L-Methionine => 2-Oxobutanoate + Methanethiol + Ammonium  (cytosol)
   Genes: k141_15_109 or k141_29_55 or k141_71_178

14. MS_1
   L-Homocysteine + 5 Methyltetrahydropteroyltri L glutamate C25H36N8O12 <=> Tetrahydropteroyltri L glutamate C24H34N8O12 + L-Methionine  (cytosol)
   Genes: k141_28_75

15. O acetylhomoserine  thiol  lyase (AHSERL2), EC 2.5.1.49
   O Acetyl L homoserine + Hydrogen sulfide => Acetate + H+ + L-Homocysteine  (cytosol)
   Genes: k141_15_109 or k141_16_10 or k141_71_178

16. Homocysteine S-methyltransferase (HCYSMT), EC 2.1.1.10
   S-Adenosyl-L-methionine + L-Homocysteine => S-Adenosyl-L-homocysteine + H+ + L-Methionine  (cytosol)
   Genes: k141_26_136

17. Homocysteine Methyltransferase (HCYSMT2), EC 2.1.1.10
   L-Homocysteine + S-Methyl-L-methionine => H+ + 2 L-Methionine  (cytosol)

18. Methionine synthase (METS), EC 2.1.1.13
   5-Methyltetrahydrofolate + L-Homocysteine => H+ + L-Methionine + 5,6,7,8-Tetrahydrofolate  (cytosol)
   Genes: k141_14_15

19. 5 methyltetrahydropteroyltriglutamate homocysteine S methyltransferase (MHPGLUT), EC 2.1.1.14
   L-Homocysteine + 5 Methyltetrahydropteroyltri L glutamate C25H36N8O12 => Tetrahydropteroyltri L glutamate C24H34N8O12 + L-Methionine  (cytosol)
   Genes: k141_14_15

20. O succinylhomoserine lyase  H2S (SHSL2), EC 2.5.1.-, 2.5.1.48
   Hydrogen sulfide + O-Succinyl-L-homoserine <=> L-Homocysteine + Succinate + H+  (cytosol)
   Genes: k141_15_109 or k141_29_55

21. O-succinylhomoserine lyase (H2S) (SHSL2r), EC 2.5.1.-, 2.5.1.48
   Hydrogen sulfide + O-Succinyl-L-homoserine <=> H+ + L-Homocysteine + Succinate  (cytosol)
   Genes: k141_15_109 or k141_16_10

22. L-methionine-S-oxide reductase (METSOXR1), EC 1.8.4.13, 1.8.4.14
   L-Methionine Sulfoxide + Reduced thioredoxin => H2O + L-Methionine + Oxidized thioredoxin  (cytosol)
   Genes: k141_13_24

23. L-methionine-R-sulfoxide reductase (METSOXR2), EC 1.8.4.14
   L-methionine-R-sulfoxide + Reduced thioredoxin => H2O + L-Methionine + Oxidized thioredoxin  (cytosol)
   Genes: k141_13_24

24. Cystathionine b-lyase (CYSTL), EC 4.4.1.8
   L-Cystathionine + H2O => L-Homocysteine + Ammonium + Pyruvate  (cytosol)
   Genes: k141_14_30 or k141_15_109 or k141_46_65 or k141_64_22

25. O-succinylhomoserine lyase (L-cysteine) (SHSL1), EC 2.5.1.48
   L-Cysteine + O-Succinyl-L-homoserine => L-Cystathionine + H+ + Succinate  (cytosol)
   Genes: k141_15_109 or k141_16_10 or k141_29_55

26. Homoserine O trans acetylase (HSERTA), EC 2.3.1.31
   Acetyl-CoA + L-Homoserine => O Acetyl L homoserine + CoA  (cytosol)
   Genes: k141_16_10 or k141_33_15

27. Homoserine O-succinyltransferase (HSST), EC 2.3.1.46
   L-Homoserine + Succinyl-CoA => CoA + O-Succinyl-L-homoserine  (cytosol)
   Genes: k141_33_15

28. O succinylhomoserine lyase  elimination   reversible (SHSL4r), EC 2.5.1.48, 4.2.99.9
   H2O + O-Succinyl-L-homoserine => 2-Oxobutanoate + H+ + Ammonium + Succinate  (cytosol)
   Genes: k141_15_109 or k141_29_55